filtered-Reactions.tbl (DriesClose/Validation-PaRMMoSaHN): D-galactose degradation IV
Organism: an organism or community that the file does not name
22 reactions and 6 genes.

1. Glycerol:NAD+ oxidoreductase, EC 1.1.1.1
   NAD + Glycerol <-> H+ + NADH + D-Glyceraldehyde  (cytosol)
   Genes: KDHFCO_01455 or KDHFCO_01865 or KDHFCO_06540 or KDHFCO_10675 or KDHFCO_12640

2. Glycerol:NADP+ oxidoreductase, EC 1.1.1.21, 1.1.1.139
   NADP + Glycerol <-> H+ + NADPH + D-Glyceraldehyde  (cytosol)
   Genes: KDHFCO_01455 or KDHFCO_01865 or KDHFCO_06540 or KDHFCO_10675 or KDHFCO_12640

3. Xylitol:NADP+ oxidoreductase, EC 1.1.1.21, 1.1.1.139
   NADP + Xylitol <-> H+ + NADPH + Xylose  (cytosol)
   Genes: KDHFCO_01455 or KDHFCO_01865 or KDHFCO_06540 or KDHFCO_10675

4. L-Arabitol:NAD+ 1-oxidoreductase, EC 1.1.1.21, 1.1.1.139
   NAD + L-Lyxitol <-> H+ + NADH + L-Arabinose  (cytosol)
   Genes: KDHFCO_01455 or KDHFCO_01865 or KDHFCO_06540 or KDHFCO_10675

5. L-Arabitol:NADP+ 1-oxidoreductase, EC 1.1.1.21, 1.1.1.139
   NADP + L-Lyxitol <-> H+ + NADPH + L-Arabinose  (cytosol)
   Genes: KDHFCO_01455 or KDHFCO_01865 or KDHFCO_06540 or KDHFCO_10675

6. D-Glucitol:NADP+ 1-oxidoreductase, EC 1.1.1.21, 1.1.1.139
   NADP + Sorbitol <-> H+ + D-Glucose + NADPH  (cytosol)
   Genes: KDHFCO_01455 or KDHFCO_01865 or KDHFCO_06540 or KDHFCO_10675

7. Lactaldehyde:NAD+ 1-oxidoreductase, EC 1.1.1.21, 1.1.1.139
   NAD + Lactaldehyde <-> H+ + NADH + 2-Oxopropanal  (cytosol)
   Genes: KDHFCO_01455 or KDHFCO_01865 or KDHFCO_06540 or KDHFCO_10675

8. (R)-Lactaldehyde:NAD+ oxidoreductase, EC 1.1.1.21, 1.1.1.139
   NAD + D-Lactaldehyde <-> H+ + NADH + 2-Oxopropanal  (cytosol)
   Genes: KDHFCO_01455 or KDHFCO_01865 or KDHFCO_06540 or KDHFCO_10675

9. Alditol:NAD+ 1-oxidoreductase, EC 1.1.1.21, 1.1.1.139
   NAD + Alditol <-> H+ + NADH + Aldose  (cytosol)
   Genes: KDHFCO_01455 or KDHFCO_01865 or KDHFCO_06540 or KDHFCO_10675

10. Alditol:NADP+ 1-oxidoreductase, EC 1.1.1.21, 1.1.1.139
   NADP + Alditol <-> H+ + NADPH + Aldose  (cytosol)
   Genes: KDHFCO_01455 or KDHFCO_01865 or KDHFCO_06540 or KDHFCO_10675

11. galactitol:NAD+ 1-oxidoreductase, EC 1.1.1.21, 1.1.1.139
   H+ + NADH + Galactose <-> NAD + Dulcose  (cytosol)
   Genes: KDHFCO_01455 or KDHFCO_01865 or KDHFCO_06540 or KDHFCO_10675

12. galactitol:NADP+ 1-oxidoreductase, EC 1.1.1.21, 1.1.1.139
   H+ + NADPH + Galactose <-> NADP + Dulcose  (cytosol)
   Genes: KDHFCO_01455 or KDHFCO_01865 or KDHFCO_06540 or KDHFCO_10675

13. galactitol:NAD+ 1-oxidoreductase, EC 1.1.1.21, 1.1.1.139
   H+ + NADH + beta D-Galactose <-> NAD + Dulcose  (cytosol)
   Genes: KDHFCO_01455 or KDHFCO_01865 or KDHFCO_06540 or KDHFCO_10675

14. galactitol:NADP+ 1-oxidoreductase, EC 1.1.1.21, 1.1.1.139
   H+ + NADPH + beta D-Galactose <-> NADP + Dulcose  (cytosol)
   Genes: KDHFCO_01455 or KDHFCO_01865 or KDHFCO_06540 or KDHFCO_10675

15. xylitol:NADP+ oxidoreductase, EC 1.1.1.21, 1.1.1.139
   NADP + Xylitol <-> H+ + NADPH + alpha-D-Xylose  (cytosol)
   Genes: KDHFCO_01455 or KDHFCO_01865 or KDHFCO_06540 or KDHFCO_10675

16. xylitol:NADP+ oxidoreductase, EC 1.1.1.21, 1.1.1.139
   NADP + Xylitol <-> H+ + NADPH + beta-D-Xylose  (cytosol)
   Genes: KDHFCO_01455 or KDHFCO_01865 or KDHFCO_06540 or KDHFCO_10675

17. L-Arabitol:NAD+ 1-oxidoreductase, EC 1.1.1.21, 1.1.1.139
   NAD + L-Lyxitol <-> H+ + NADH + beta-L-Arabinose  (cytosol)
   Genes: KDHFCO_01455 or KDHFCO_01865 or KDHFCO_06540 or KDHFCO_10675

18. L-Arabitol:NADP+ 1-oxidoreductase, EC 1.1.1.21, 1.1.1.139
   NADP + L-Lyxitol <-> H+ + NADPH + beta-L-Arabinose  (cytosol)
   Genes: KDHFCO_01455 or KDHFCO_01865 or KDHFCO_06540 or KDHFCO_10675

19. L-Arabitol:NAD+ 1-oxidoreductase, EC 1.1.1.21, 1.1.1.139
   NAD + L-Lyxitol <-> H+ + NADH + alpha-L-Arabinose  (cytosol)
   Genes: KDHFCO_01455 or KDHFCO_01865 or KDHFCO_06540 or KDHFCO_10675

20. L-Arabitol:NADP+ 1-oxidoreductase, EC 1.1.1.21, 1.1.1.139
   NADP + L-Lyxitol <-> H+ + NADPH + alpha-L-Arabinose  (cytosol)
   Genes: KDHFCO_01455 or KDHFCO_01865 or KDHFCO_06540 or KDHFCO_10675

21. Propane-1,2-diol:NAD+ 1-oxidoreductase, EC 1.1.1.21, 1.1.1.139
   NADP + (2S)-propane-1,2-diol <-> H+ + NADPH + L-Lactaldehyde  (cytosol)
   Genes: KDHFCO_01455 or KDHFCO_01865 or KDHFCO_06540 or KDHFCO_10325 or KDHFCO_10675

22. Propane-1,2-diol:NAD+ 1-oxidoreductase, EC 1.1.1.21, 1.1.1.139
   NADP + (R)-1,2-Propanediol <-> H+ + NADPH + D-Lactaldehyde  (cytosol)
   Genes: KDHFCO_01455 or KDHFCO_01865 or KDHFCO_06540 or KDHFCO_10675

Genes: KDHFCO_01455, KDHFCO_01865, KDHFCO_06540, KDHFCO_10675, KDHFCO_12640, KDHFCO_10325